Acarbose and validamycin biosynthesis - Pseudomonas sp. JY-Q
KEGG pathway psjy00525
Organism: Pseudomonas sp. JY-Q (Prokaryotes > Bacteria > other Gammaproteobacteria > Pseudomonas)
Projected from a reference pathway through KEGG orthologs, so not all of it need apply to this organism.
Class: Metabolism > Biosynthesis of other secondary metabolites

## Reactions
* D-Glucose 1-phosphate => dTDP-glucose. dTTP + D-Glucose 1-phosphate <=> Diphosphate + dTDP-glucose (R02328, EC 2.7.7.24). Catalysed by glucose-1-phosphate thymidylyltransferase: AA098_07595.
* dTDP-glucose => dTDP-4-oxo-6-deoxy-D-glucose. dTDP-glucose <=> dTDP-4-oxo-6-deoxy-D-glucose + H2O (R06513, EC 4.2.1.46). Catalysed by dTDP-glucose 4,6-dehydratase: AA098_07585.
